output_orthofinder_from_ec042 (PaulineGHG/aucomana): ethanolamine utilization
Organism: an organism or community that the file does not name
4 reactions and 6 genes.

- ATP + acetate ⇌ ADP + acetyl phosphate in the cytosol. Acetate kinase, encoded by (SF3155) or (SF2372).
- phosphate + acetyl-CoA ⇌ acetyl phosphate + CoA in the cytosol. phosphate acetyltransferase, encoded by SF2373.
- ethanol + NAD+ ⇌ acetaldehyde + NADH + H+ in the cytosol. aldehyde-alcohol dehydrogenase [includes: alcohol dehydrogenase; acetaldehyde dehydrogenase [acetylating]], encoded by (SF3627) or (SF1240) or (SF1747).
- acetaldehyde + CoA + NAD+ ⇌ acetyl-CoA + NADH + H+ in the cytosol. aldehyde-alcohol dehydrogenase [includes: alcohol dehydrogenase; acetaldehyde dehydrogenase [acetylating]], encoded by SF1240.

Genes: SF1240, SF3155, SF2372, SF3627, SF1747, SF2373